One subsystem of SRR9222496.asm1 (Gibbons-Lab/2021_microbiome_course_data), a genome-scale metabolic model of an organism or community that the file does not name: 6 reactions and 5 genes.
The model file names no subsystems; reactions are grouped by the subsystem or pathway that their identifiers have in BiGG, VMH, KEGG or MetaCyc, so a group may be only a fragment of its pathway.

reaction | equation | compartment | EC | gene rule | PMID
Aminoacetone:oxygen oxidoreductase(deaminating)(flavin-containing) | Aminoacetone + H2O + O2 => Hydrogen peroxide + Methylglyoxal + Ammonium | cytosol | 1.4.3.21, 1.4.3.4, 1.4.3.6 | - | -
Aldose reductase (methylglyoxal) | H+ + Methylglyoxal + NADPH => Acetol cytosol + NADP+ | cytosol | 1.1.1.- | k141_105_45 or k141_105_58 or k141_145_24 | -
D-Lactaldehyde:NAD+ 1-oxidoreductase | H+ + Methylglyoxal + NADH => D-Lactaldehyde + NAD+ | cytosol | 1.1.1.78, 1.1.1.79 | k141_105_58 or k141_145_24 | -
Lacaldehyde reductase (R-propane-1,2-diol forming) | H+ + D-Lactaldehyde + NADH <=> (R)-Propane-1,2-diol + NAD+ | cytosol | 1.1.1.77 | k141_105_58 or k141_35_18 | -
L-Lactaldehyde:NADP+ 1-oxidoreductase | H+ + Methylglyoxal + NADPH => L-Lactaldehyde + NADP+ | cytosol | 1.1.1.283, 1.2.1.49 | k141_105_58 | -
Methylglyoxal synthase | Dihydroxyacetone phosphate => Methylglyoxal + Phosphate | cytosol | 4.2.3.3 | k141_173_172 (can also be spontaneous) | -

Subsystem: Methylglyoxal Metabolism